One subsystem of iCre1355_hetero (FarukEfe/McMasterU-iGEM-2025-Modelling), a genome-scale metabolic model of Chlamydomonas reinhardtii: 18 reactions and 16 genes.

- S-Adenosyl-L-methionine + Malonyl-CoA => S-Adenosyl-L-homocysteine + malonyl-CoA methyl ester + H+ in the mitochondria. Malonyl-CoA methyltransferase, no gene assigned.
- Malonyl-[acyl-carrier protein] + malonyl-CoA methyl ester => CO2 + CoA + 3-Oxo-glutaryl-[acyl-carrier protein] methyl ester + H+ in the mitochondria. 3-Oxo-glutaryl-[ACP] methyl ester synthase, encoded by Cre10.g438050.t1.1 or Cre17.g722150.t1.2 or Cre04.g216950.t1.2 or Cre07.g335300.t1.2 or Cre11.g467723.t1.1 or Cre11.g467723.t2.1.
- H+ + NADPH + 3-Oxo-glutaryl-[acyl-carrier protein] methyl ester => 3-Hydroxyglutaryl-[acyl-carrier protein] methyl ester + NADP+ in the mitochondria. 3-Oxo-glutaryl-[ACP] methyl ester reductase, encoded by Cre03.g172000.t1.2 or Cre03.g213313.t1.1 or Cre01.g047600.t1.2.
- 3-Hydroxyglutaryl-[acyl-carrier protein] methyl ester => Enoylglutaryl-[acyl-carrier protein] methyl ester + H2O in the mitochondria. 3-Oxo-glutaryl-[ACP] methyl ester dehydratase (EC 4.2.1.59), encoded by Cre03.g208050.t1.2.
- Enoylglutaryl-[acyl-carrier protein] methyl ester + H+ + NADPH => Glutaryl-[acyl-carrier protein] methyl ester + NADP+ in the mitochondria. Enoylglutaryl-[ACP] methyl ester reductase (EC 1.3.1.10), encoded by Cre06.g294950.t1.1.
- Glutaryl-[acyl-carrier protein] methyl ester + Malonyl-[acyl-carrier protein] => acyl carrier protein + CO2 + 3-Oxo-pimeloyl-[acyl-carrier protein] methyl ester in the mitochondria. 3-Oxo-pimeloyl-[ACP] methyl ester synthase, encoded by Cre10.g438050.t1.1 or Cre17.g722150.t1.2 or Cre04.g216950.t1.2 or Cre07.g335300.t1.2 or Cre11.g467723.t1.1 or Cre11.g467723.t2.1.
- H+ + NADPH + 3-Oxo-pimeloyl-[acyl-carrier protein] methyl ester => 3-Hydroxypimeloyl-[acyl-carrier protein] methyl ester + NADP+ in the mitochondria. 3-Oxo-pimeloyl-[ACP] methyl ester reductase, encoded by Cre03.g172000.t1.2 or Cre03.g213313.t1.1 or Cre01.g047600.t1.2.
- 3-Hydroxypimeloyl-[acyl-carrier protein] methyl ester => Enoylpimeloyl-[acyl-carrier protein] methyl ester + H2O in the mitochondria. 3-Oxo-pimeloyl-[ACP] methyl ester dehydratase (EC 4.2.1.59), encoded by Cre03.g208050.t1.2.
- Enoylpimeloyl-[acyl-carrier protein] methyl ester + H+ + NADPH => NADP+ + Pimeloyl-[acyl-carrier protein] methyl ester in the mitochondria. Enoylpimeloyl-[ACP] methyl ester reductase (EC 1.3.1.10), encoded by Cre06.g294950.t1.1.
- H2O + Pimeloyl-[acyl-carrier protein] methyl ester => Methanol + Pimeloyl-[acyl-carrier protein] in the mitochondria. Pimeloyl-[ACP] methyl ester esterase (EC 3.1.1.85), no gene assigned.
- L-Alanine + Pimeloyl-[acyl-carrier protein] => 8-Amino-7-oxononanoate + acyl carrier protein + CO2 in the mitochondria. 8-amino-7-oxononanoate synthase (EC 2.3.1.47), encoded by Cre17.g733650.t1.1.
- 8-Amino-7-oxononanoate + S-Adenosyl-L-methionine + H+ <=> S-Adenosyl-4-methylthio-2-oxobutanoate + 7,8-Diaminononanoate in the mitochondria. adenosylmethionine-8-amino-7-oxononanoate transaminase (EC 2.6.1.62), encoded by Cre06.g277200.t1.2.
- ATP + CO2 + 7,8-Diaminononanoate => ADP + Dethiobiotin + 3 H+ + Phosphate in the mitochondria. dethiobiotin synthase (EC 6.3.3.3), no gene assigned.
- Sulfur + S-Adenosyl-L-methionine + Dethiobiotin => Biotin + 5'-Deoxyadenosine + H+ + L-Methionine in the mitochondria. Biotin synthase, encoded by Cre06.g261150.t1.2.
- ATP + Biotin + H+ => Diphosphate + Biotinyl-5'-AMP in the mitochondria. biotin:CoA ligase (AMP-forming), encoded by Cre12.g508852.t1.1 or Cre09.g406000.t1.1.
- Biotinyl-5'-AMP + Apo-[carboxylase] => Holo-[carboxylase] + AMP + H+ in the mitochondria. biotin:CoA ligase (AMP-forming), encoded by Cre12.g508852.t1.1 or Cre09.g406000.t1.1.
- ATP + Biotin + H+ => Diphosphate + Biotinyl-5'-AMP in the chloroplast. biotin:CoA ligase (AMP-forming), encoded by Cre12.g508852.t1.1 or Cre09.g406000.t1.1.
- Biotinyl-5'-AMP + Apo-[carboxylase] => Holo-[carboxylase] + AMP + H+ in the chloroplast. biotin:CoA ligase (AMP-forming), encoded by Cre12.g508852.t1.1 or Cre09.g406000.t1.1.

Subsystem: Biotin metabolism